A KEGG organism pathway
Organism: Lactobacillus helveticus DPC 4571 (Prokaryotes > Bacteria > Bacilli > Lactobacillus)
Derived from the reference map by orthology, which does not show that the pathway is active here.

Reaction sequence 1:
1) L-Serine <=> O-Acetyl-L-serine. L-Serine + Acetyl-CoA <=> O-Acetyl-L-serine + CoA (R00586, EC 2.3.1.30). Catalysed by serine O-acetyltransferase: lhv_1903; serine O-acetyltransferase: lhv_1326.
2) O-Acetyl-L-serine + Hydrogen sulfide <=> L-Cysteine. O-Acetyl-L-serine + Hydrogen sulfide <=> L-Cysteine + Acetate (R00897, EC 2.5.1.47). Catalysed by cysteine synthase: lhv_1327, lhv_1905.

Reaction sequence 2 (genes listed for only part of it):
1) L-Aspartate <=> 4-Phospho-L-aspartate. ATP + L-Aspartate <=> ADP + 4-Phospho-L-aspartate (R00480, EC 2.7.2.4). Catalysed by aspartate kinase: lhv_0904.
2) 4-Phospho-L-aspartate <=> L-Aspartate 4-semialdehyde. L-Aspartate 4-semialdehyde + Orthophosphate + NADP+ <=> 4-Phospho-L-aspartate + NADPH + H+ (R02291, EC 1.2.1.11). Catalysed by aspartate-semialdehyde dehydrogenase: lhv_0911.
3) L-Aspartate 4-semialdehyde <=> (2S,4S)-4-Hydroxy-2,3,4,5-tetrahydrodipicolinate. L-Aspartate 4-semialdehyde + Pyruvate <=> (2S,4S)-4-Hydroxy-2,3,4,5-tetrahydrodipicolinate + H2O (R10147, EC 4.3.3.7). Catalysed by 4-hydroxy-tetrahydrodipicolinate synthase: lhv_0908.
4) (2S,4S)-4-Hydroxy-2,3,4,5-tetrahydrodipicolinate <=> 2,3,4,5-Tetrahydrodipicolinate. 2,3,4,5-Tetrahydrodipicolinate + NAD+ + H2O <=> (2S,4S)-4-Hydroxy-2,3,4,5-tetrahydrodipicolinate + NADH + H+ (R04198, EC 1.17.1.8). Catalysed by 4-hydroxy-tetrahydrodipicolinate reductase: lhv_0909. Alternatively: 2,3,4,5-Tetrahydrodipicolinate + NADP+ + H2O <=> (2S,4S)-4-Hydroxy-2,3,4,5-tetrahydrodipicolinate + NADPH + H+ (R04199, EC 1.17.1.8). Catalysed by 4-hydroxy-tetrahydrodipicolinate reductase: lhv_0909.
5) 2,3,4,5-Tetrahydrodipicolinate <=> LL-2,6-Diaminoheptanedioate. Reaction R07613. No gene is listed for this step.
6) LL-2,6-Diaminoheptanedioate <=> meso-2,6-Diaminoheptanedioate (R02735, EC 5.1.1.7). Catalysed by diaminopimelate epimerase: lhv_0902.
7) meso-2,6-Diaminoheptanedioate <=> L-Lysine. meso-2,6-Diaminoheptanedioate <=> L-Lysine + CO2 (R00451, EC 4.1.1.20). Catalysed by diaminopimelate decarboxylase: lhv_0905.

Reaction sequence 3 (genes listed for only part of it):
1) Acetyl-CoA <=> Acetoacetyl-CoA. 2 Acetyl-CoA <=> CoA + Acetoacetyl-CoA (R00238, EC 2.3.1.9). Catalysed by acetyl-CoA C-acetyltransferase: lhv_0661.
2) Acetoacetyl-CoA + Acetyl-CoA <=> (S)-3-Hydroxy-3-methylglutaryl-CoA. (S)-3-Hydroxy-3-methylglutaryl-CoA + CoA <=> Acetyl-CoA + H2O + Acetoacetyl-CoA (R01978, EC 2.3.3.10). Catalysed by hydroxymethylglutaryl-CoA synthase: lhv_0663.
3) (S)-3-Hydroxy-3-methylglutaryl-CoA <=> (R)-Mevalonate. Reaction R02082. No gene is listed for this step.
4) (R)-Mevalonate <=> (R)-5-Phosphomevalonate. ATP + (R)-Mevalonate <=> ADP + (R)-5-Phosphomevalonate (R02245, EC 2.7.1.36). Catalysed by mevalonate kinase: lhv_1275.
5) (R)-5-Phosphomevalonate <=> (R)-5-Diphosphomevalonate. ATP + (R)-5-Phosphomevalonate <=> ADP + (R)-5-Diphosphomevalonate (R03245, EC 2.7.4.2). Catalysed by phosphomevalonate kinase: lhv_1277.
6) (R)-5-Diphosphomevalonate <=> Isopentenyl diphosphate. ATP + (R)-5-Diphosphomevalonate <=> ADP + Orthophosphate + Isopentenyl diphosphate + CO2 (R01121, EC 4.1.1.33). Catalysed by diphosphomevalonate decarboxylase: lhv_1276.
7) Isopentenyl diphosphate <=> Dimethylallyl diphosphate (R01123, EC 5.3.3.2). Catalysed by isopentenyl-diphosphate Delta-isomerase: lhv_1278.

Further reactions:
- (S)-3-Hydroxy-3-methylglutaryl-CoA <=> (R)-Mevalonate. (R)-Mevalonate + CoA + 2 NAD+ <=> (S)-3-Hydroxy-3-methylglutaryl-CoA + 2 NADH + 2 H+ (R02081, EC 1.1.1.88). Catalysed by hydroxymethylglutaryl-CoA reductase: lhv_0662.
- 3-Methyl-2-oxobutanoic acid <=> L-Valine. L-Valine + 2-Oxoglutarate <=> 3-Methyl-2-oxobutanoic acid + L-Glutamate (R01214, EC 2.6.1.42). Catalysed by branched-chain amino acid aminotransferase: lhv_1426.
- (S)-3-Methyl-2-oxopentanoic acid <=> L-Isoleucine. L-Isoleucine + 2-Oxoglutarate <=> (S)-3-Methyl-2-oxopentanoic acid + L-Glutamate (R02199, EC 2.6.1.42). Catalysed by branched-chain amino acid aminotransferase: lhv_1426.
- Riboflavin <=> FMN. ATP + Riboflavin <=> ADP + FMN (R00549, EC 2.7.1.26). Catalysed by riboflavin kinase / FMN adenylyltransferase: lhv_1339.
- FMN <=> FAD. ATP + FMN <=> Diphosphate + FAD (R00161, EC 2.7.7.2). Catalysed by riboflavin kinase / FMN adenylyltransferase: lhv_1339.
- D-Fructose 6-phosphate <=> D-Mannose 6-phosphate. D-Mannose 6-phosphate <=> D-Fructose 6-phosphate (R00772, EC 5.3.1.8). Catalysed by mannose-6-phosphate isomerase: lhv_0789.
- Anthraniloyl-CoA <=> 2-Methylquinolin-4-ol. Anthraniloyl-CoA + 2 Malonyl-CoA <=> 2-Methylquinolin-4-ol + 3 CO2 + 3 CoA (R12049, EC 2.3.1.-). Catalysed by acyl carrier protein: lhv_1392, lhv_1931.
- L-Methionine <=> S-Adenosyl-L-methionine. Orthophosphate + Diphosphate + S-Adenosyl-L-methionine <=> ATP + L-Methionine + H2O (R00177, EC 2.5.1.6). Catalysed by S-adenosylmethionine synthetase: lhv_1731.
- D-Glucose 1-phosphate <=> ADP-glucose. ATP + D-Glucose 1-phosphate <=> Diphosphate + ADP-glucose (R00948, EC 2.7.7.27). Catalysed by glucose-1-phosphate adenylyltransferase: lhv_0727.
- Ammonia <=> L-Glutamine. ATP + L-Glutamate + Ammonia <=> ADP + Orthophosphate + L-Glutamine (R00253, EC 6.3.1.2). Catalysed by glutamine synthetase: lhv_1558.
- L-Glutamine <=> Carbamoyl phosphate. 2 ATP + L-Glutamine + HCO3- + H2O <=> 2 ADP + Orthophosphate + L-Glutamate + Carbamoyl phosphate (R00575, EC 6.3.5.5). Catalysed by carbamoyl-phosphate synthase large subunit: lhv_1256, lhv_1443; carbamoyl-phosphate synthase small subunit: lhv_1257, lhv_1444.
- 2-Dehydropantoate <=> (R)-Pantoate. (R)-Pantoate + NADP+ <=> 2-Dehydropantoate + NADPH + H+ (R02472, EC 1.1.1.169). Catalysed by 2-dehydropantoate 2-reductase: lhv_0566.
- trans,trans-Farnesyl diphosphate <=> di-trans,poly-cis-Undecaprenyl diphosphate. trans,trans-Farnesyl diphosphate + 8 Isopentenyl diphosphate <=> di-trans,poly-cis-Undecaprenyl diphosphate + 8 Diphosphate (R06447, EC 2.5.1.31). Catalysed by undecaprenyl diphosphate synthase: lhv_1352.
- Acyl-carrier protein + Malonyl-CoA <=> Malonyl-[acyl-carrier protein]. Malonyl-CoA + Acyl-carrier protein <=> CoA + Malonyl-[acyl-carrier protein] (R01626, EC 2.3.1.39). Catalysed by [acyl-carrier-protein] S-malonyltransferase: lhv_1930.
- Acetyl-CoA <=> Malonyl-CoA. ATP + Acetyl-CoA + HCO3- <=> ADP + Orthophosphate + Malonyl-CoA (R00742, EC 6.4.1.2). Catalysed by acetyl-CoA carboxylase, biotin carboxylase subunit: lhv_1925; acetyl-CoA carboxylase carboxyl transferase subunit alpha: lhv_1923; acetyl-CoA carboxylase carboxyl transferase subunit beta: lhv_1924; acetyl-CoA carboxylase biotin carboxyl carrier protein: lhv_1927.
- Malonyl-CoA <=> Dodecanoyl-[acyl-carrier protein]. Malonyl-CoA + Acetyl-CoA <=> Dodecanoyl-[acyl-carrier protein] (R11671). Catalysed by 3-oxoacyl-[acyl-carrier protein] reductase: lhv_0710, lhv_1929; enoyl-[acyl-carrier protein] reductase I: lhv_1922; [acyl-carrier-protein] S-malonyltransferase: lhv_1930.
- Pyruvate <=> Phosphoenolpyruvate. ATP + Pyruvate <=> ADP + Phosphoenolpyruvate (R00200, EC 2.7.1.40). Catalysed by pyruvate kinase: lhv_1050.
- Dimethylallyl diphosphate <=> tRNA containing 6-isopentenyladenosine. Dimethylallyl diphosphate + tRNA adenine <=> Diphosphate + tRNA containing 6-isopentenyladenosine (R01122, EC 2.5.1.75). Catalysed by tRNA dimethylallyltransferase: lhv_1564.
- 3-Phospho-D-glycerate <=> 3-Phospho-D-glyceroyl phosphate. ATP + 3-Phospho-D-glycerate <=> ADP + 3-Phospho-D-glyceroyl phosphate (R01512, EC 2.7.2.3). Catalysed by phosphoglycerate kinase: lhv_0744.
- 3-Phospho-D-glycerate <=> 3-Phosphonooxypyruvate. 3-Phospho-D-glycerate + NAD+ <=> 3-Phosphonooxypyruvate + NADH + H+ (R01513, EC 1.1.1.95). Catalysed by D-3-phosphoglycerate dehydrogenase / 2-oxoglutarate reductase: lhv_0049.
- L-Serine <=> Pyruvate. L-Serine <=> Pyruvate + Ammonia (R00220, EC 4.3.1.17). Catalysed by L-serine dehydratase: lhv_1460, lhv_1461.
- O-Phospho-L-serine <=> 3-Phosphonooxypyruvate. O-Phospho-L-serine + 2-Oxoglutarate <=> 3-Phosphonooxypyruvate + L-Glutamate (R04173, EC 2.6.1.52). Catalysed by phosphoserine aminotransferase: lhv_0048.
- L-Cystathionine <=> L-Homocysteine. L-Cystathionine + H2O <=> L-Homocysteine + Ammonia + Pyruvate (R01286, EC 4.4.1.13). Catalysed by cysteine-S-conjugate beta-lyase: lhv_1904; cysteine-S-conjugate beta-lyase: lhv_0788.
- 2-Oxo-5-methylthiopentanoic acid <=> Homomethionine. 2-Oxo-5-methylthiopentanoic acid + L-Amino acid <=> Homomethionine + 2-Oxo acid (R08622, EC 2.6.1.-). Catalysed by branched-chain amino acid aminotransferase: lhv_1426.
- L-Homocysteine <=> L-Methionine. 5-Methyltetrahydropteroyltri-L-glutamate + L-Homocysteine <=> Tetrahydropteroyltri-L-glutamate + L-Methionine (R04405, EC 2.1.1.14). Catalysed by 5-methyltetrahydropteroyltriglutamate--homocysteine methyltransferase: lhv_1914.
- L-Homocysteine <=> L-Methionine. S-Methyl-L-methionine + L-Homocysteine <=> 2 L-Methionine (R11063, EC 2.1.1.10). Catalysed by homocysteine S-methyltransferase: lhv_1172.
- D-Glycerate <=> 2-Phospho-D-glycerate. D-Glycerate + ATP <=> 2-Phospho-D-glycerate + ADP (R08572, EC 2.7.1.165). Catalysed by glycerate 2-kinase: lhv_0764.
- 2-Phospho-D-glycerate <=> Phosphoenolpyruvate. 2-Phospho-D-glycerate <=> Phosphoenolpyruvate + H2O (R00658, EC 4.2.1.11). Catalysed by enolase 1/2/3: lhv_0945.
- 2-Phospho-D-glycerate <=> 3-Phospho-D-glycerate (R01518, EC 5.4.2.11). Catalysed by 2,3-bisphosphoglycerate-dependent phosphoglycerate mutase: lhv_0201, lhv_0354.
- Ammonia <=> L-Glutamine. L-Glutamine + H2O <=> L-Glutamate + Ammonia (R00256, EC 3.5.1.2, 6.3.5.5). Catalysed by carbamoyl-phosphate synthase large subunit: lhv_1256, lhv_1443; carbamoyl-phosphate synthase small subunit: lhv_1257, lhv_1444; phosphoribosylformylglycinamidine synthase subunit PurQ / glutaminase: lhv_1530.
- Phosphatidate <=> 1-Acyl-sn-glycerol 3-phosphate. Phosphatidate + CoA <=> 1-Acyl-sn-glycerol 3-phosphate + Acyl-CoA (R02241, EC 2.3.1.51). Catalysed by 1-acyl-sn-glycerol-3-phosphate acyltransferase: lhv_1358.
- 1,2-Diacyl-sn-glycerol <=> Phosphatidate. ATP + 1,2-Diacyl-sn-glycerol <=> ADP + Phosphatidate (R02240, EC 2.7.1.107). Catalysed by diacylglycerol kinase (ATP): lhv_0556.
- L-Ornithine <=> Putrescine. L-Ornithine <=> Putrescine + CO2 (R00670, EC 4.1.1.17). Catalysed by ornithine decarboxylase: lhv_1093, lhv_1785.
- sn-Glycerol 3-phosphate <=> Glycerone phosphate. sn-Glycerol 3-phosphate + NAD+ <=> Glycerone phosphate + NADH + H+ (R00842, EC 1.1.1.94). Catalysed by glycerol-3-phosphate dehydrogenase (NAD(P)+): lhv_0725.
- sn-Glycerol 3-phosphate <=> Glycerone phosphate. sn-Glycerol 3-phosphate + NADP+ <=> Glycerone phosphate + NADPH + H+ (R00844, EC 1.1.1.94). Catalysed by glycerol-3-phosphate dehydrogenase (NAD(P)+): lhv_0725.
- sn-Glycerol 3-phosphate <=> 1-Acyl-sn-glycerol 3-phosphate. Acyl phosphate + sn-Glycerol 3-phosphate <=> 1-Acyl-sn-glycerol 3-phosphate + Orthophosphate (R12241, EC 2.3.1.275). Catalysed by acyl phosphate:glycerol-3-phosphate acyltransferase: lhv_0205, lhv_1231.
- D-Ribulose 5-phosphate <=> D-Xylulose 5-phosphate (R01529, EC 5.1.3.1). Catalysed by ribulose-phosphate 3-epimerase: lhv_1400.
- D-Fructose 6-phosphate <=> D-Fructose 1,6-bisphosphate. ATP + D-Fructose 6-phosphate <=> ADP + D-Fructose 1,6-bisphosphate (R00756, EC 2.7.1.11). Catalysed by 6-phosphofructokinase 1: lhv_1049.
- D-Fructose 1,6-bisphosphate <=> Glycerone phosphate + D-Glyceraldehyde 3-phosphate (R01068, EC 4.1.2.13). Catalysed by fructose-bisphosphate aldolase, class II: lhv_1698.
- D-Glyceraldehyde 3-phosphate <=> Glycerone phosphate (R01015, EC 5.3.1.1). Catalysed by triosephosphate isomerase (TIM): lhv_0745.
- D-Glyceraldehyde 3-phosphate <=> 3-Phospho-D-glyceroyl phosphate. D-Glyceraldehyde 3-phosphate + Orthophosphate + NAD+ <=> 3-Phospho-D-glyceroyl phosphate + NADH + H+ (R01061, EC 1.2.1.12). Catalysed by glyceraldehyde 3-phosphate dehydrogenase (phosphorylating): lhv_0743.
- D-Ribose 5-phosphate <=> 5-Phospho-alpha-D-ribose 1-diphosphate. ATP + D-Ribose 5-phosphate <=> AMP + 5-Phospho-alpha-D-ribose 1-diphosphate (R01049, EC 2.7.6.1). Catalysed by ribose-phosphate pyrophosphokinase: lhv_0137, lhv_0240.
- D-Ribose 5-phosphate <=> D-Ribulose 5-phosphate (R01056, EC 5.3.1.6). Catalysed by ribose 5-phosphate isomerase A: lhv_0612.
- 2,3,4,5-Tetrahydrodipicolinate <=> N-Acetyl-L-2-amino-6-oxopimelate. 2,3,4,5-Tetrahydrodipicolinate + Acetyl-CoA + H2O <=> N-Acetyl-L-2-amino-6-oxopimelate + CoA (R04364, EC 2.3.1.89). Catalysed by tetrahydrodipicolinate N-acetyltransferase: lhv_0906.
- (S)-Malate <=> Fumarate. (S)-Malate <=> Fumarate + H2O (R01082, EC 4.2.1.2). Catalysed by fumarate hydratase, class II: lhv_0968.
- D-Glucose 1-phosphate <=> alpha-D-Glucose 6-phosphate (R00959, EC 5.4.2.2). Catalysed by phosphoglucomutase: lhv_0728.
- alpha-D-Glucose 6-phosphate <=> beta-D-Glucose 6-phosphate (R02739, EC 5.3.1.9). Catalysed by glucose-6-phosphate isomerase: lhv_0795.
- beta-D-Glucose 6-phosphate <=> D-Glucono-1,5-lactone 6-phosphate. beta-D-Glucose 6-phosphate + NADP+ <=> D-Glucono-1,5-lactone 6-phosphate + NADPH + H+ (R02736, EC 1.1.1.363, 1.1.1.49). Catalysed by glucose-6-phosphate 1-dehydrogenase: lhv_0432.
- D-Glucono-1,5-lactone 6-phosphate <=> 6-Phospho-D-gluconate. D-Glucono-1,5-lactone 6-phosphate + H2O <=> 6-Phospho-D-gluconate (R02035, EC 3.1.1.31). Catalysed by 6-phosphogluconolactonase: lhv_0700.
- 6-Phospho-D-gluconate <=> D-Ribulose 5-phosphate. 6-Phospho-D-gluconate + NADP+ <=> D-Ribulose 5-phosphate + CO2 + NADPH + H+ (R01528, EC 1.1.1.44). Catalysed by 6-phosphogluconate dehydrogenase: lhv_2102.
- 6-Phospho-D-gluconate <=> D-Ribulose 5-phosphate. 6-Phospho-D-gluconate + NAD+ <=> D-Ribulose 5-phosphate + CO2 + NADH + H+ (R10221, EC 1.1.1.343). Catalysed by 6-phosphogluconate dehydrogenase: lhv_2102.
- beta-D-Glucose 6-phosphate <=> D-Glucono-1,5-lactone 6-phosphate. beta-D-Glucose 6-phosphate + NAD+ <=> D-Glucono-1,5-lactone 6-phosphate + NADH + H+ (R10907, EC 1.1.1.363). Catalysed by glucose-6-phosphate 1-dehydrogenase: lhv_0432.
- alpha-D-Glucose 6-phosphate <=> beta-D-Fructose 6-phosphate (R02740, EC 5.3.1.9). Catalysed by glucose-6-phosphate isomerase: lhv_0795.
- alpha-D-Glucose 6-phosphate <=> D-Fructose 6-phosphate (R13199, EC 5.3.1.9). Catalysed by glucose-6-phosphate isomerase: lhv_0795.
- D-Glucose 1-phosphate <=> D-Glucose 6-phosphate (R08639, EC 5.4.2.2). Catalysed by phosphoglucomutase: lhv_0728.
- D-Gluconic acid <=> 6-Phospho-D-gluconate. ATP + D-Gluconic acid <=> ADP + 6-Phospho-D-gluconate (R01737, EC 2.7.1.12). Catalysed by gluconokinase: lhv_0375.
- D-Glucose 6-phosphate <=> D-Fructose 6-phosphate (R00771, EC 5.3.1.9). Catalysed by glucose-6-phosphate isomerase: lhv_0795.
- Starch <=> Maltose + Dextrin. Starch <=> Dextrin + Maltose (R02112, EC 3.2.1.133). Catalysed by cyclomaltodextrinase / maltogenic alpha-amylase / neopullulanase: lhv_2001.
- Maltodextrin <=> Maltose. Maltodextrin + H2O <=> Maltose (R11262, EC 3.2.1.133). Catalysed by cyclomaltodextrinase / maltogenic alpha-amylase / neopullulanase: lhv_2001.
- AMP <=> ADP. ATP + AMP <=> 2 ADP (R00127, EC 2.7.4.3). Catalysed by adenylate kinase: lhv_0333.
- IMP <=> 1-(5'-Phosphoribosyl)-5-formamido-4-imidazolecarboxamide. IMP + H2O <=> 1-(5'-Phosphoribosyl)-5-formamido-4-imidazolecarboxamide (R01127, EC 3.5.4.10). Catalysed by phosphoribosylaminoimidazolecarboxamide formyltransferase / IMP cyclohydrolase: lhv_1526.
- IMP <=> Xanthosine 5'-phosphate. IMP + NAD+ + H2O <=> Xanthosine 5'-phosphate + NADH + H+ (R01130, EC 1.1.1.205). Catalysed by IMP dehydrogenase: lhv_0216.
- Xanthosine 5'-phosphate <=> Xanthine. Xanthosine 5'-phosphate + Diphosphate <=> Xanthine + 5-Phospho-alpha-D-ribose 1-diphosphate (R02142, EC 2.4.2.22, 2.4.2.8). Catalysed by hypoxanthine phosphoribosyltransferase: lhv_0646, lhv_1180; xanthine phosphoribosyltransferase: lhv_0253.
- Xanthosine 5'-phosphate <=> Xanthosine. Xanthosine 5'-phosphate + H2O <=> Xanthosine + Orthophosphate (R02719, EC 3.1.3.5). Catalysed by 5'-nucleotidase: lhv_1507.
- L-Asparagine <=> L-Aspartate. ATP + L-Aspartate + Ammonia <=> AMP + Diphosphate + L-Asparagine (R00483, EC 6.3.1.1). Catalysed by aspartate--ammonia ligase: lhv_2034.
- L-Asparagine <=> L-Aspartate. L-Asparagine + H2O <=> L-Aspartate + Ammonia (R00485, EC 3.5.1.1). Catalysed by L-asparaginase: lhv_1777.
- L-Asparagine <=> L-Aspartate. ATP + L-Aspartate + L-Glutamine + H2O <=> AMP + Diphosphate + L-Asparagine + L-Glutamate (R00578, EC 6.3.5.4). Catalysed by asparagine synthase (glutamine-hydrolysing): lhv_0164.
- (S)-Lactate <=> Pyruvate. (S)-Lactate + NAD+ <=> Pyruvate + NADH + H+ (R00703, EC 1.1.1.27). Catalysed by L-lactate dehydrogenase: lhv_0289, lhv_0978, lhv_1578.
- 5-Phosphoribosylamine <=> 5-Phospho-alpha-D-ribose 1-diphosphate. 5-Phosphoribosylamine + Diphosphate + L-Glutamate <=> L-Glutamine + 5-Phospho-alpha-D-ribose 1-diphosphate + H2O (R01072, EC 2.4.2.14). Catalysed by amidophosphoribosyltransferase: lhv_1528.
- L-Leucine <=> 4-Methyl-2-oxopentanoate. L-Leucine + 2-Oxoglutarate <=> 4-Methyl-2-oxopentanoate + L-Glutamate (R01090, EC 2.6.1.42). Catalysed by branched-chain amino acid aminotransferase: lhv_1426.
- alpha-D-Glucose <=> beta-D-Glucose (R01602, EC 5.1.3.3). Catalysed by aldose 1-epimerase: lhv_1499.
- Apo-[acyl-carrier protein] <=> Acyl-carrier protein. CoA + Apo-[acyl-carrier protein] <=> Adenosine 3',5'-bisphosphate + Acyl-carrier protein (R01625, EC 2.7.8.7). Catalysed by holo-[acyl-carrier protein] synthase: lhv_0284.
- N6-Acetyl-LL-2,6-diaminoheptanedioate <=> LL-2,6-Diaminoheptanedioate. N6-Acetyl-LL-2,6-diaminoheptanedioate + H2O <=> Acetate + LL-2,6-Diaminoheptanedioate (R02733, EC 3.5.1.47). Catalysed by N-acetyldiaminopimelate deacetylase: lhv_0907.
- 5-Phosphoribosylamine <=> 5'-Phosphoribosylglycinamide. ATP + 5-Phosphoribosylamine + Glycine <=> ADP + Orthophosphate + 5'-Phosphoribosylglycinamide (R04144, EC 6.3.4.13). Catalysed by phosphoribosylamine---glycine ligase: lhv_1525, lhv_1625.
- 5'-Phosphoribosyl-N-formylglycinamide <=> 2-(Formamido)-N1-(5'-phosphoribosyl)acetamidine. ATP + 5'-Phosphoribosyl-N-formylglycinamide + L-Glutamine + H2O <=> ADP + Orthophosphate + 2-(Formamido)-N1-(5'-phosphoribosyl)acetamidine + L-Glutamate (R04463, EC 6.3.5.3). Catalysed by phosphoribosylformylglycinamidine synthase subunit PurS: lhv_1531; phosphoribosylformylglycinamidine synthase subunit PurQ / glutaminase: lhv_1530; phosphoribosylformylglycinamidine synthase subunit PurL: lhv_1529.
- 2-(Formamido)-N1-(5'-phosphoribosyl)acetamidine <=> Aminoimidazole ribotide. ATP + 2-(Formamido)-N1-(5'-phosphoribosyl)acetamidine <=> ADP + Orthophosphate + Aminoimidazole ribotide (R04208, EC 6.3.3.1). Catalysed by phosphoribosylformylglycinamidine cyclo-ligase: lhv_1527.
- Aminoimidazole ribotide <=> 5-Carboxyamino-1-(5-phospho-D-ribosyl)imidazole. ATP + Aminoimidazole ribotide + HCO3- <=> ADP + Orthophosphate + 5-Carboxyamino-1-(5-phospho-D-ribosyl)imidazole (R07404, EC 6.3.4.18). Catalysed by 5-(carboxyamino)imidazole ribonucleotide synthase: lhv_1533.
- 5-Carboxyamino-1-(5-phospho-D-ribosyl)imidazole <=> 1-(5-Phospho-D-ribosyl)-5-amino-4-imidazolecarboxylate (R07405, EC 5.4.99.18). Catalysed by 5-(carboxyamino)imidazole ribonucleotide mutase: lhv_1534.
- 1-(5-Phospho-D-ribosyl)-5-amino-4-imidazolecarboxylate <=> 1-(5'-Phosphoribosyl)-5-amino-4-(N-succinocarboxamide)-imidazole. ATP + 1-(5-Phospho-D-ribosyl)-5-amino-4-imidazolecarboxylate + L-Aspartate <=> ADP + Orthophosphate + 1-(5'-Phosphoribosyl)-5-amino-4-(N-succinocarboxamide)-imidazole (R04591, EC 6.3.2.6). Catalysed by phosphoribosylaminoimidazole-succinocarboxamide synthase: lhv_1532.
- 1-(5'-Phosphoribosyl)-5-amino-4-(N-succinocarboxamide)-imidazole <=> 1-(5'-Phosphoribosyl)-5-amino-4-imidazolecarboxamide. 1-(5'-Phosphoribosyl)-5-amino-4-(N-succinocarboxamide)-imidazole <=> Fumarate + 1-(5'-Phosphoribosyl)-5-amino-4-imidazolecarboxamide (R04559, EC 4.3.2.2). Catalysed by adenylosuccinate lyase: lhv_2029.
- 1-(5'-Phosphoribosyl)-5-amino-4-imidazolecarboxamide <=> 1-(5'-Phosphoribosyl)-5-formamido-4-imidazolecarboxamide. 10-Formyltetrahydrofolate + 1-(5'-Phosphoribosyl)-5-amino-4-imidazolecarboxamide <=> Tetrahydrofolate + 1-(5'-Phosphoribosyl)-5-formamido-4-imidazolecarboxamide (R04560, EC 2.1.2.3). Catalysed by phosphoribosylaminoimidazolecarboxamide formyltransferase / IMP cyclohydrolase: lhv_1526.
- N6-Acetyl-LL-2,6-diaminoheptanedioate <=> N-Acetyl-L-2-amino-6-oxopimelate. N6-Acetyl-LL-2,6-diaminoheptanedioate + 2-Oxoglutarate <=> N-Acetyl-L-2-amino-6-oxopimelate + L-Glutamate (R04467, EC 2.6.1.-). Catalysed by aminotransferase: lhv_0910, lhv_1015.
- Links Sinigrin and Sinigrin-6-phosphate. Sinigrin + Protein N(pi)-phospho-L-histidine <=> Sinigrin-6-phosphate + Protein histidine (R13791, EC 2.7.1.-). Catalysed by beta-glucoside PTS system EIICBA component: lhv_0768.
- UDP-glucose <=> D-Glucose 1-phosphate. UTP + D-Glucose 1-phosphate <=> Diphosphate + UDP-glucose (R00289, EC 2.7.7.9). Catalysed by UTP--glucose-1-phosphate uridylyltransferase: lhv_0657, lhv_1784.
- D-Fructose <=> D-Fructose 6-phosphate. ATP + D-Fructose <=> ADP + D-Fructose 6-phosphate (R00760, EC 2.7.1.4). Catalysed by fructokinase: lhv_0022.
- Sucrose <=> D-Fructose. Sucrose + H2O <=> D-Fructose + D-Glucose (R00801, EC 3.2.1.20). Catalysed by alpha-glucosidase: lhv_0152, lhv_2002.
- Sinigrin-6-phosphate + H2O <=> Allyl isothiocyanate + Sulfate + D-Glucose 6-phosphate (R13792, EC 3.2.1.86). Catalysed by 6-phospho-beta-glucosidase: lhv_0941.

Other genes on the map:
- lhv_1393: fatty acid-phospholipid [K03621; EC 2.3.1.274]

The pathway described above: Biosynthesis of secondary metabolites - Lactobacillus helveticus DPC 4571
KEGG pathway lhe01110
Class: Pathway map

Modules complete in this genome:
- Cysteine biosynthesis, serine => cysteine (M00021)
